One subsystem of AGORA 1.03 Gordonia rubripertincta NBRC 101908, a genome-scale metabolic model of Gordonia rubripertincta NBRC 101908: 18 reactions and 7 genes.

1. Hydrolysis of L-alanyl-L-aspartate
   L-alanyl-L-aspartate + Water <=> L-alanine + L-aspartate(1-)  (cytosol)
   Genes: (g.23931.CDS.2106 or g.23931.CDS.1281 or g.23931.CDS.2914) or g.23931.CDS.3202 or (g.23931.CDS.1658 or g.23931.CDS.2808) or g.23931.CDS.2113

2. Hydrolysis of L-alanyl-L-glutamine
   L-alanyl-L-glutamine + Water <=> L-alanine + L-glutamine  (cytosol)
   Genes: (g.23931.CDS.1281 or g.23931.CDS.2914 or g.23931.CDS.2106) or g.23931.CDS.3202 or (g.23931.CDS.1658 or g.23931.CDS.2808) or g.23931.CDS.2113

3. Hydrolysis of L-alanyl-L-glutamate
   L-alanyl-L-glutamate + Water <=> L-alanine + L-glutamate(1-)  (cytosol)
   Genes: (g.23931.CDS.1281 or g.23931.CDS.2914 or g.23931.CDS.2106) or g.23931.CDS.3202 or (g.23931.CDS.2808 or g.23931.CDS.1658) or g.23931.CDS.2113

4. Hydrolysis of L-alanylglycine
   L-alanylglycine + Water <=> L-alanine + Glycine  (cytosol)
   Genes: (g.23931.CDS.2914 or g.23931.CDS.1281 or g.23931.CDS.2106) or g.23931.CDS.3202 or (g.23931.CDS.2808 or g.23931.CDS.1658) or g.23931.CDS.2113

5. Hydrolysis of L-alanyl-L-histidine
   L-alanyl-L-histidine + Water <=> L-alanine + L-histidine  (cytosol)
   Genes: (g.23931.CDS.2106 or g.23931.CDS.2914 or g.23931.CDS.1281) or g.23931.CDS.3202 or (g.23931.CDS.2808 or g.23931.CDS.1658) or g.23931.CDS.2113

6. Hydrolysis of L-alanyl-L-leucine
   L-alanyl-L-leucine + Water <=> L-alanine + L-leucine  (cytosol)
   Genes: (g.23931.CDS.1281 or g.23931.CDS.2914 or g.23931.CDS.2106) or g.23931.CDS.3202 or (g.23931.CDS.2808 or g.23931.CDS.1658) or g.23931.CDS.2113

7. Hydrolysis of L-alanyl-L-threonine
   L-alanyl-L-threonine + Water <=> L-alanine + L-threonine  (cytosol)
   Genes: (g.23931.CDS.2914 or g.23931.CDS.1281 or g.23931.CDS.2106) or g.23931.CDS.3202 or (g.23931.CDS.2808 or g.23931.CDS.1658) or g.23931.CDS.2113

8. Hydrolysis of L-methionyl-L-alanine
   Water + L-methionyl-L-alanine <=> L-alanine + L-methionine  (cytosol)
   Genes: (g.23931.CDS.2106 or g.23931.CDS.2914 or g.23931.CDS.1281) or g.23931.CDS.3202 or (g.23931.CDS.2808 or g.23931.CDS.1658) or g.23931.CDS.2113

9. Hydrolysis of Glycyl-L-methionine
   Glycyl-L-methionine + Water <=> Glycine + L-methionine  (cytosol)
   Genes: (g.23931.CDS.2106 or g.23931.CDS.2914 or g.23931.CDS.1281) or g.23931.CDS.3202 or (g.23931.CDS.2808 or g.23931.CDS.1658) or g.23931.CDS.2113

10. Hydrolysis of Glycyl-L-asparagine
   Glycyl-L-asparagine + Water <=> L-asparagine + Glycine  (cytosol)
   Genes: (g.23931.CDS.2106 or g.23931.CDS.1281 or g.23931.CDS.2914) or g.23931.CDS.3202 or (g.23931.CDS.1658 or g.23931.CDS.2808) or g.23931.CDS.2113

11. Hydrolysis of Glycyl-L-aspartate
   Glycyl-L-aspartate + Water <=> L-aspartate(1-) + Glycine  (cytosol)
   Genes: (g.23931.CDS.2914 or g.23931.CDS.1281 or g.23931.CDS.2106) or g.23931.CDS.3202 or (g.23931.CDS.1658 or g.23931.CDS.2808) or g.23931.CDS.2113

12. Hydrolysis of Glycyl-L-glutamine
   Glycyl-L-glutamine + Water <=> L-glutamine + Glycine  (cytosol)
   Genes: (g.23931.CDS.2106 or g.23931.CDS.2914 or g.23931.CDS.1281) or g.23931.CDS.3202 or (g.23931.CDS.2808 or g.23931.CDS.1658) or g.23931.CDS.2113

13. Hydrolysis of Glycyl-L-glutamate
   Glycyl-L-glutamate + Water <=> L-glutamate(1-) + Glycine  (cytosol)
   Genes: (g.23931.CDS.1281 or g.23931.CDS.2914 or g.23931.CDS.2106) or g.23931.CDS.3202 or (g.23931.CDS.1658 or g.23931.CDS.2808) or g.23931.CDS.2113

14. Hydrolysis of Glycylleucine, EC 3.4.11.2
   Glycylleucine + Water <=> Glycine + L-leucine  (cytosol)
   Genes: (g.23931.CDS.2106 or g.23931.CDS.1281 or g.23931.CDS.2914) or g.23931.CDS.3202 or (g.23931.CDS.2808 or g.23931.CDS.1658) or g.23931.CDS.2113

15. Hydrolysis of Glycylphenylalanine, EC 3.4.11.2, 3.4.13
   Glycylphenylalanine + Water <=> Glycine + L-phenylalanine  (cytosol)
   Genes: (g.23931.CDS.2914 or g.23931.CDS.1281 or g.23931.CDS.2106) or g.23931.CDS.3202 or (g.23931.CDS.2808 or g.23931.CDS.1658) or g.23931.CDS.2113

16. Hydrolysis of Prolylglycine, EC 3.4.13.18
   Glycylproline + Water <=> Glycine + L-proline  (cytosol)
   Genes: (g.23931.CDS.1281 or g.23931.CDS.2914 or g.23931.CDS.2106) or g.23931.CDS.3202 or (g.23931.CDS.2808 or g.23931.CDS.1658) or g.23931.CDS.2113

17. Hydrolysis of Glycyl-L-tyrosine
   Glycyl-L-tyrosine + Water <=> Glycine + L-tyrosine  (cytosol)
   Genes: (g.23931.CDS.1281 or g.23931.CDS.2914 or g.23931.CDS.2106) or g.23931.CDS.3202 or (g.23931.CDS.2808 or g.23931.CDS.1658) or g.23931.CDS.2113

18. Gly-Cys aminopeptidase
   Gly-Cys + Water => L-cysteine + Glycine  (cytosol)
   Genes: (g.23931.CDS.2106 or g.23931.CDS.1281 or g.23931.CDS.2914) or g.23931.CDS.3202 or (g.23931.CDS.2808 or g.23931.CDS.1658) or g.23931.CDS.2113

Genes: g.23931.CDS.2106, g.23931.CDS.1281, g.23931.CDS.2914, g.23931.CDS.3202, g.23931.CDS.1658, g.23931.CDS.2808, g.23931.CDS.2113

Subsystem: Peptide metabolism